One subsystem of 1655593.0 (lanl/friendlyNets), a genome-scale metabolic model of OM182 bacterium BACL3 MAG-120619-bin3: 13 reactions and 8 genes.
The model file names no subsystems; reactions are grouped by the subsystem or pathway that their identifiers have in BiGG, VMH, KEGG or MetaCyc, so a group may be only a fragment of its pathway.

1. 3-demethylubiquinone-9 3-o-methyltransferase, EC 2.1.1.64
   S-Adenosyl-L-methionine + 2-Octaprenyl-3-methyl-5-hydroxy-6-methoxy-1,4-benzoquinone <-> S-Adenosyl-homocysteine + H+ + Ubiquinone-8  (cytosol)
   Genes: KRO81710.1 or KRO81710.1

2. S-adenosyl-L-methionine:3-(all-trans-octaprenyl)benzene-1,2-diol 2-O-methyltransferase, EC 2.1.1.222
   2-Octaprenyl-6-hydroxyphenol + S-Adenosyl-L-methionine <-> 2-Octaprenyl-6-methoxyphenol + S-Adenosyl-homocysteine + H+  (cytosol)
   Genes: KRO81710.1 or KRO81710.1

3. rxn03396, EC 1.14.13.-
   NADPH + O2 + 2-Octaprenyl-6-methoxyphenol -> 2-Octaprenyl-6-methoxy-1,4-benzoquinone + H2O + NADP + H+  (cytosol)
   Genes: KRO78970.1

4. L-Tyrosine:2-oxoglutarate aminotransferase, EC 2.6.1.1, 2.6.1.5, 2.6.1.57
   2-Oxoglutarate + L-Tyrosine <-> p-hydroxyphenylpyruvate + L-Glutamate  (cytosol)
   Genes: KRO77668.1 or KRO83480.1 or KRO78196.1

5. chorismate pyruvate-lyase (4-hydroxybenzoate-forming), EC 4.1.3.40
   Chorismate -> Pyruvate + 4-Hydroxybenzoate  (cytosol)
   Genes: KRO84554.1

6. solanesyl-diphosphate:4-hydroxybenzoate nonaprenyltransferase, EC 2.5.1.39
   4-Hydroxybenzoate + Solanesyl diphosphate -> Nonaprenyl-4-hydroxybenzoate + PPi + H+  (cytosol)
   Genes: KRO84214.1

7. all-trans-octaprenyl-diphosphate:4-hydroxybenzoate 3-octaprenyltransferase, EC 2.5.1.-, 2.5.1.39
   Farnesylfarnesylgeraniol + 4-Hydroxybenzoate -> 3-Octaprenyl-4-hydroxybenzoate + PPi + H+  (cytosol)
   Genes: KRO84214.1

8. 3-octaprenyl-4-hydroxybenzoate carboxy-lyase, EC 4.1.1.-
   H+ + 3-Octaprenyl-4-hydroxybenzoate -> 2-Octaprenylphenol + CO2  (cytosol)
   Genes: KRO81846.1

9. Chorismate hydroxymutase, EC 5.4.4.2, 5.4.99.6
   Chorismate -> Isochorismate  (cytosol)

10. 2-succinyl-5-enolpyruvyl-6-hydroxy-3-cyclohexene-1-carboxylate synthase, EC 2.2.1.9
   Isochorismate + 2-Oxoglutarate + H+ -> CO2 + 2-Succinyl-5-enolpyruvyl-6-hydroxy-3-cyclohexene-1-carboxylate  (cytosol)

11. 2-succinyl-6-hydroxy-2,4-cyclohexadiene-1-carboxylate synthase, EC 4.2.99.20
   2-Succinyl-5-enolpyruvyl-6-hydroxy-3-cyclohexene-1-carboxylate -> SHCHC + Pyruvate  (cytosol)

12. (1R,6R)-6-hydroxy-2-succinylcyclohexa-2,4-diene-1-carboxylate hydrolyase (2-succinylbenzoate-forming), EC 4.2.1.113
   SHCHC -> H2O + Succinylbenzoate  (cytosol)

13. O-Succinylbenzoate:CoA ligase (AMP-forming), EC 6.2.1.26
   Succinylbenzoate + ATP + CoA -> PPi + AMP + H+ + Succinylbenzoyl-CoA  (cytosol)

Genes: KRO81710.1, KRO84214.1, KRO77668.1, KRO83480.1, KRO78196.1, KRO84554.1, KRO81846.1, KRO78970.1

Subsystem: Ubiquinone and other terpenoid-quinone biosynthesis